Glyoxylate and dicarboxylate metabolism in Mesorhizobium sp. (strain BNC1)
Subsystem of Path2Models BMID000000140288, a genome-scale metabolic model of Mesorhizobium sp. (strain BNC1). It holds 38 reactions and 72 genes.
The model assigns no subsystems; reactions are grouped by the KEGG pathway of their KEGG reaction, so a group may be only a fragment of its pathway. Arrows are two-way because the pipeline did not curate directions.

- H2O + cis-aconitate(3-) ⇌ isocitrate(3-) in the intracellular. isocitrate hydro-lyase (cis-aconitate-forming) (EC 4.2.1.3), encoded by Meso_3357.
- isocitrate(3-) ⇌ succinate(2-) + glyoxylate in the intracellular. isocitrate glyoxylate-lyase (succinate-forming) (EC 4.1.3.1), encoded by Meso_0311.
- L-serine + glyoxylate ⇌ glycine + 3-hydroxypyruvate in the intracellular. L-Serine:glyoxylate aminotransferase (EC 2.6.1.45), encoded by Meso_3308 or Meso_1134 or Meso_4270 or MetaCyc_GI09_3367_MONOMER.
- (6R)-5,10-methylenetetrahydrofolate + H2O + glycine ⇌ L-serine + (6S)-5,6,7,8-tetrahydrofolate in the intracellular. 5,10-Methylenetetrahydrofolate:glycine hydroxymethyltransferase (EC 2.1.2.1), encoded by Meso_1134 or Meso_4270 or Meso_1018 or Meso_4268 or MetaCyc_GI09_1152_MONOMER or MetaCyc_GI09_4342_MONOMER.
- H2O + 10-formyltetrahydrofolate(2-) ⇌ H(+) + formate + (6S)-5,6,7,8-tetrahydrofolate in the intracellular. 10-Formyltetrahydrofolate amidohydrolase (EC 3.5.1.10), encoded by Meso_0452 or MetaCyc_GI09_458_MONOMER.
- H2O + N,N-dimethylformamide ⇌ formate + dimethylaminium in the intracellular. N,N-Dimethylformamide amidohydrolase (EC 3.5.1.56), encoded by Meso_4257 or MetaCyc_GI09_4329_MONOMER.
- formate + NAD(+) ⇌ NADH(2-) + CO(2) in the intracellular. Formate:NAD+ oxidoreductase (EC 1.2.1.2), encoded by Meso_2427 or Meso_2450 or Meso_2451 or MetaCyc_GI09_2465_MONOMER or MetaCyc_GI09_2489_MONOMER.
- glycine + (6S)-5,6,7,8-tetrahydrofolate + NAD(+) ⇌ NADH(2-) + CO(2) + NH4(+) + (6R)-5,10-methylenetetrahydrofolate in the intracellular. glycine synthase (EC 1.4.4.2, 1.8.1.4, 2.1.2.10), encoded by Meso_1017 or Meso_4267 or Meso_1018 or Meso_4268 or MetaCyc_GI09_1029_MONOMER.
- H(+) + CO(2) + ferrocytochrome b1 ⇌ formate + ferricytochrome b1 in the intracellular. Formate:ferricytochrome-b1 oxidoreductase (EC 1.2.2.1), encoded by MetaCyc_GI09_2465_MONOMER.
- formate + L-glutamate ⇌ N-formyl-L-glutamate(2-) + H2O in the intracellular. N-Formyl-L-glutamate amidohydrolase (EC 3.5.1.68), encoded by MetaCyc_GI09_1902_MONOMER or MetaCyc_GI09_2796_MONOMER or MetaCyc_GI09_3032_MONOMER or MetaCyc_GI09_3311_MONOMER.
- H(+) + NADH(2-) + oxaloacetate ⇌ NAD(+) + (S)-malate in the intracellular. (S)-malate:NAD+ oxidoreductase (EC 1.1.1.299, 1.1.1.37, 1.1.1.38), encoded by Meso_3395 or MetaCyc_GI09_3455_MONOMER.
- H2O + acetyl-CoA(4-) + glyoxylate ⇌ H(+) + CoA + (S)-malate in the intracellular. acetyl-CoA:glyoxylate C-acetyltransferase (thioester-hydrolysing, carboxymethyl-forming) (EC 2.3.3.9, 4.1.3.2), encoded by Meso_3915 or MetaCyc_GI09_3980_MONOMER.
- H(+) + NADH(2-) + 3-hydroxypyruvate ⇌ D-glycerate + NAD(+) in the intracellular. D-Glycerate:NAD+ 2-oxidoreductase (EC 1.1.1.26, 1.1.1.29, 1.1.1.79, 1.1.1.81), encoded by Meso_2839 or Meso_4079.
- H(+) + 3-hydroxypyruvate + NADPH ⇌ D-glycerate + NADP(+) in the intracellular. D-Glycerate:NADP+ 2-oxidoreductase (EC 1.1.1.79, 1.1.1.81, 1.1.1.92), encoded by Meso_2839 or Meso_4079.
- H(+) + NADH(2-) + 2-hydroxy-3-oxopropanoate ⇌ D-glycerate + NAD(+) in the intracellular. (R)-Glycerate:NAD+ oxidoreductase (EC 1.1.1.-, 1.1.1.60), encoded by Meso_2516 or Meso_4460 or MetaCyc_GI09_4532_MONOMER.
- H(+) + 2-hydroxy-3-oxopropanoate + NADPH ⇌ D-glycerate + NADP(+) in the intracellular. (R)-Glycerate:NADP+ oxidoreductase (EC 1.1.1.60), encoded by Meso_2516 or Meso_4460 or MetaCyc_GI09_4532_MONOMER.
- H(+) + NADPH + glyoxylate ⇌ glycolate + NADP(+) in the intracellular. glycolate:NADP+ oxidoreductase (EC 1.1.1.26, 1.1.1.79), encoded by Meso_4079 or Meso_0361 or Meso_0363 or Meso_0364.
- hydrogen peroxide + glyoxylate ⇌ glycolate + dioxygen in the intracellular. Glycolate:oxygen 2-oxidoreductase (EC 1.1.3.-, 1.1.3.15), encoded by Meso_0361 or Meso_0363 or Meso_0364 or Meso_4079.
- H2O + 2-phosphonatoglycolate(3-) ⇌ glycolate + phosphate in the intracellular. 2-Phosphoglycolate phosphohydrolase (EC 3.1.3.18), encoded by Meso_1458 or MetaCyc_GI09_1482_MONOMER.
- H(+) + NADH(2-) + glyoxylate ⇌ glycolate + NAD(+) in the intracellular. Glycolate:NAD+ oxidoreductase (EC 1.1.1.26, 1.1.1.29, 1.1.1.79), encoded by Meso_0361 or Meso_0363 or Meso_0364 or Meso_4079.
- AH2 + glyoxylate ⇌ glycolate + an oxidized electron acceptor in the intracellular. glycolate:acceptor 2-oxidoreductase (EC 1.1.99.14), encoded by Meso_0361 or Meso_0363 or Meso_0364 or Meso_4079.
- H(+) + NADH(2-) + 2-hydroxy-3-oxosuccinate(2-) ⇌ (2R,3S)-tartrate + NAD(+) in the intracellular. meso-tartrate:NAD+ oxidoreductase (EC 1.1.1.93, 1.3.1.7), encoded by Meso_4538 or MetaCyc_GI09_4610_MONOMER.
- H(+) + NADH(2-) + 2-hydroxy-3-oxosuccinate(2-) ⇌ NAD(+) + L-tartrate in the intracellular. R06180 (EC 1.1.1.93), encoded by Meso_4538 or MetaCyc_GI09_4610_MONOMER.
- 2 H(+) + 3-phospho-D-glycerate + 2-phosphonatoglycolate(3-) ⇌ D-ribulose 1,5-bisphosphate(4-) + dioxygen in the intracellular. D-Ribulose 1,5-bisphosphate oxygenase (EC 4.1.1.-, 4.1.1.39), encoded by Meso_1987.
- 2 H2O + dioxygen ⇌ 2 hydrogen peroxide in the intracellular. hydrogen-peroxide:hydrogen-peroxide oxidoreductase (EC 1.11.1.21, 1.11.1.6), encoded by MetaCyc_GI09_633_MONOMER.
- H(+) + acetoacetyl-CoA(4-) + NADPH ⇌ (R)-3-hydroxybutanoyl-CoA(4-) + NADP(+) in the intracellular. (R)-3-Hydroxybutanoyl-CoA:NADP+ oxidoreductase (EC 1.1.1.36), encoded by Meso_3375.
- H2O + crotonoyl-CoA(4-) ⇌ (R)-3-hydroxybutanoyl-CoA(4-) in the intracellular. (3R)-3-Hydroxybutanoyl-CoA hydro-lyase (EC 1.1.1.36, 4.2.1.55), no gene assigned.
- H(+) + L-glutamine zwitterion + ADP + phosphate ⇌ NH4(+) + ATP + L-glutamate in the intracellular. L-Glutamate:ammonia ligase (ADP-forming) (EC 6.3.1.2), encoded by Meso_0161 or Meso_1544 or Meso_1870 or MetaCyc_GI09_164_MONOMER or MetaCyc_GI09_1569_MONOMER or MetaCyc_GI09_1901_MONOMER.
- 2-oxoglutarate + glycine ⇌ glyoxylate + L-glutamate in the intracellular. Glycine:2-oxoglutarate aminotransferase (EC 2.6.1.4, 2.6.1.44), encoded by Meso_3308.
- pyruvate + glyoxylate ⇌ 4-hydroxy-2-oxoglutarate(2-) in the intracellular. 4-hydroxy-2-oxoglutarate glyoxylate-lyase (pyruvate-forming) (EC 4.1.1.3, 4.1.2.14, 4.1.3.16), encoded by Meso_2733.
- 3-hydroxypyruvate ⇌ 2-hydroxy-3-oxopropanoate in the intracellular. hydroxypyruvate aldose-ketose-isomerase (EC 5.3.1.22), encoded by Meso_4459.
- H2O + cis-aconitate(3-) ⇌ citrate in the intracellular. citrate hydro-lyase (cis-aconitate-forming) (EC 4.2.1.3, 4.2.1.4), encoded by Meso_3357 or MetaCyc_GI09_3416_MONOMER.
- H2O + acetyl-CoA(4-) + oxaloacetate ⇌ H(+) + CoA + citrate in the intracellular. acetyl-CoA:oxaloacetate C-acetyltransferase (thioester-hydrolysing) (EC 2.3.3.1, 2.3.3.3, 4.1.3.7), encoded by Meso_1646 or Meso_2391 or Meso_4477 or Meso_1012 or Meso_3268 or Meso_3538 or MetaCyc_GI09_4549_MONOMER or MetaCyc_GI09_2429_MONOMER or MetaCyc_GI09_1673_MONOMER.
- CoA + acetoacetyl-CoA(4-) ⇌ 2 acetyl-CoA(4-) in the intracellular. Acetyl-CoA:acetyl-CoA C-acetyltransferase (EC 2.3.1.16, 2.3.1.9), encoded by Meso_0022 or Meso_1523 or Meso_3374 or Meso_3505.
- succinyl-CoA(5-) ⇌ (R)-methylmalonyl-CoA(5-) in the intracellular. (R)-Methylmalonyl-CoA CoA-carbonylmutase (EC 5.4.99.2), encoded by Meso_0856 or Meso_0857.
- (R)-methylmalonyl-CoA(5-) ⇌ (S)-methylmalonyl-CoA(5-) in the intracellular. Methylmalonyl-CoA epimerase (EC 5.1.99.1), encoded by Meso_1038.
- H(+) + (S)-methylmalonyl-CoA(5-) + ADP + phosphate ⇌ ATP + bicarbonate + propionyl-CoA(4-) in the intracellular. Propanoyl-CoA:carbon-dioxide ligase (ADP-forming) (EC 6.4.1.3), encoded by Meso_1020 or Meso_1735.
- (2S)-ethylmalonyl-CoA ⇌ (S)-ethylmalonyl-CoA in the intracellular. (2S)-ethylmalonyl-CoA epimerase (EC 5.1.99.1), encoded by Meso_1038.